SRR9220434.asm1 (Gibbons-Lab/2021_microbiome_course_data): Murein Biosynthesis
Organism: an organism or community that the file does not name
6 reactions and 4 genes.
The model file names no subsystems; reactions are grouped by the subsystem or pathway that their identifiers have in BiGG, VMH, KEGG or MetaCyc, so a group may be only a fragment of its pathway.

reaction | equation | compartment | EC | gene rule | PMID
N-Acetylneuraminate pyruvate-lyase | N-Acetyl-D-mannosamine + H2O + Phosphoenolpyruvate ⇌ N-Acetylneuraminate + Phosphate | cytosol | 2.5.1.56 | - | -
Murein D,D-carboxypeptidase (murein5p3p) (periplasm) | H2O + Two linked disacharide pentapeptide and tripeptide murein units (uncrosslinked, middle of chain) → D-Alanine + Two linked disacharide tetrapeptide and tripeptide murein units (uncrosslinked, middle of chain) | periplasm | 3.4.16.4 | - | -
Murein polymerizing transglycosylase | 2 Undecaprenyl-diphospho-N-acetylmuramoyl-(N-acetylglucosamine)-L-ala-D-glu-meso-2,6-diaminopimeloyl-D-ala-D-ala [cytosol] → 2 H+ [cytosol] + Two linked disacharide pentapeptide murein units (uncrosslinked, middle of chain) [periplasm] + 2 Undecaprenyl diphosphate [cytosol] | several | - | k141_16_128 or k141_18_54 or k141_20_49 or k141_5_281 or (k141_16_128 and k141_20_49) or (k141_16_128 and k141_5_281) | -
Murein crosslinking transpeptidase 1A:(A2pm->D-ala) (periplasm) | Two linked disacharide pentapeptide murein units (uncrosslinked, middle of chain) → D-Alanine + Two disacharide linked murein units, pentapeptide crosslinked tetrapeptide (A2pm->D-ala) (middle of chain) | periplasm | - | k141_18_54 or k141_20_49 or k141_5_281 | -
Murein L,D-carboxypeptidase (murein5px4p) (periplasm) | H2O + Two disacharide linked murein units, pentapeptide crosslinked tetrapeptide (A2pm->D-ala) (middle of chain) → D-Alanyl-D-alanine + Two disacharide linked murein units, tripeptide crosslinked tetrapeptide (A2pm->D-ala) (middle of chain) | periplasm | 3.4.17.13 | - | -
Murein crosslinking transpeptidase 1B:(A2pm->A2pm) (periplasm) | Two linked disacharide pentapeptide murein units (uncrosslinked, middle of chain) → D-Alanyl-D-alanine + Two disacharide linked murein units, pentapeptide corsslinked tripeptide (A2pm->A2pm) (middle of chain) | periplasm | - | k141_18_54 or k141_20_49 or k141_5_281 | -

Genes: k141_18_54, k141_20_49, k141_5_281, k141_16_128